Mitochondrial transport - lipids in Mus musculus
Subsystem of mitoMAP (conservative Mouse-GEM GPR patch) (james-os/Metabolic-pipeline), a genome-scale metabolic model of Mus musculus. It holds 3 reactions and 26 genes.

1. PCFLOPm phosphatidylcholine flippase
   ATP [cytosol] + H2O [cytosol] + Phosphatidylcholine [cytosol] => ADP [cytosol] + H [cytosol] + Phosphatidylcholine [mitochondrion] + Orthophosphate [cytosol]
   Genes: (Atp8a1 or Atp8b2 or Atp8b1 or Atp8b4 or Atp9a or Atp9b or Atp10a or Atp10d or Atp11a or Atp11b or Atp11c) and (Cdc50a or Cdc50b) and (ENSG00000124406 or ENSG00000143515 or ENSG00000081923 or ENSG00000104043 or ENSG00000054793 or ENSG00000166377 or ENSG00000206190 or ENSG00000145246 or ENSG00000068650 or ENSG00000058063 or ENSG00000101974) and (ENSG00000112697 or ENSG00000182107)

2. PSFLIPm phosphatidylserine flippase
   ATP [cytosol] + H2O [cytosol] + Phosphatidylserine [cytosol] => ADP [cytosol] + H [cytosol] + Orthophosphate [cytosol] + Phosphatidylserine [mitochondrion]
   Genes: (Atp8a1 or Atp8b2 or Atp8b1 or Atp8b4 or Atp9a or Atp9b or Atp10a or Atp10d or Atp11a or Atp11b or Atp11c) and (Cdc50a or Cdc50b) and (ENSG00000124406 or ENSG00000143515 or ENSG00000081923 or ENSG00000104043 or ENSG00000054793 or ENSG00000166377 or ENSG00000206190 or ENSG00000145246 or ENSG00000068650 or ENSG00000058063 or ENSG00000101974) and (ENSG00000112697 or ENSG00000182107)

3. PEFLIPm phosphatidylethanolamine flippase
   ATP [cytosol] + H2O [cytosol] + Phosphatidylethanolamine [cytosol] => ADP [cytosol] + H [cytosol] + Phosphatidylethanolamine [mitochondrion] + Orthophosphate [cytosol]
   Genes: ((Atp8a1 or Atp8b2 or Atp8b1 or Atp8b4 or Atp9a or Atp9b or Atp10a or Atp10d or Atp11a or Atp11b or Atp11c) and (Cdc50a or Cdc50b)) or ((ENSG00000124406 or ENSG00000143515 or ENSG00000081923 or ENSG00000104043 or ENSG00000054793 or ENSG00000166377 or ENSG00000206190 or ENSG00000145246 or ENSG00000068650 or ENSG00000058063 or ENSG00000101974) and (ENSG00000112697 or ENSG00000182107))

Genes: Atp8a1, Atp8b2, Atp8b1, Atp8b4, Atp9a, Atp9b, Atp10a, Atp10d, Atp11a, Atp11b, Atp11c, Cdc50a, Cdc50b, ENSG00000124406, ENSG00000143515, ENSG00000081923, ENSG00000104043, ENSG00000054793, ENSG00000166377, ENSG00000206190, ENSG00000145246, ENSG00000068650, ENSG00000058063, ENSG00000101974, ENSG00000112697, ENSG00000182107